Carbohydrates in an organism or community that the file does not name
Subsystem of m_model_modified (jdtibochab/coralme-models), a genome-scale metabolic model of an organism or community that the file does not name. It holds 33 reactions and 47 genes.

1. Alpha-N-arabinofuranosidase (ABFA)
   alpha-L-Arabinan (3 subunits) + 2 H2O -> 3 L-Arabinose  (extracellular space)
   Genes: CLJU_c01240

2. L-arabinose transport via ABC system (ARBabc), EC 3.6.3.17
   L-Arabinose [extracellular space] + ATP [cytosol] + H2O [cytosol] -> ADP [cytosol] + L-Arabinose [cytosol] + H+ [cytosol] + Phosphate [cytosol]
   Genes: CLJU_c01980

3. arabinose reductase (ARABR), EC 1.1.1.2, 1.1.1.21
   L-Arabinose + H+ + NADPH -> L-Arabinitol + NADP+  (cytosol)
   Genes: CLJU_c17820

4. L-arabinose transport via proton symport (ARBt2r)
   L-Arabinose [extracellular space] + H+ [extracellular space] <-> L-Arabinose [cytosol] + H+ [cytosol]
   Genes: CLJU_c01250

5. acetolactate decarboxylase (ACLDC), EC 4.1.1.5
   (S)-2-Acetolactate + H+ -> (R)-Acetoin + CO2  (cytosol)
   Genes: CLJU_c08380

6. acyl-CoA dehydrogenase (butanoyl-CoA), ferredoxin coupled (ACOAD1z)
   Crotonoyl-CoA + ferredoxin (oxidized form 4:2) + 2 NADH -> Butanoyl-CoA + ferredoxin (reduced form 4:2) + 2 NAD+  (cytosol)
   Genes: CLJU_c39420 and (CLJU_c39400 and CLJU_c39410) Closed in the default model.

7. butyryl-coA reductase (NADH) (BTCOARx), EC 1.2.1.10, 1.2.1.57, 1.2.1.87
   Butanoyl-CoA + H+ + NADH -> Butanal + CoA + NAD+  (cytosol)
   Genes: CLJU_c16520 or CLJU_c16510 Closed in the default model.

8. 5,10-methylenetetrahydrofolate reductase (Ferredoxin) Electron bifurcating (MTHFR5)
   ferredoxin (oxidized form 4:2) + H+ + 5,10-Methylenetetrahydrofolate + 2 NADH <-> 5-Methyltetrahydrofolate + ferredoxin (reduced form 4:2) + 2 NAD+  (cytosol)
   Genes: CLJU_c37610 and CLJU_c37620

9. pyruvate synthase (POR)
   CoA [cytosol] + ferredoxin (oxidized form 4:2) [cytosol] + Pyruvate [[] <-> Acetyl-CoA [cytosol] + CO2 [cytosol] + ferredoxin (reduced form 4:2) [cytosol] + H+ [cytosol]
   Genes: CLJU_c09340 or CLJU_c29340

10. homocitrate synthase (HCITS)
   Acetyl-CoA + 2-Oxoglutarate + H2O -> CoA + H+ + 2-Hydroxybutane-1,2,4-tricarboxylate  (cytosol)
   Genes: CLJU_c04980

11. aconitase (ACONT), EC 4.2.1.3
   Citrate <-> Isocitrate  (cytosol)
   Genes: CLJU_c06620 or CLJU_c30460

12. isocitrate dehydrogenase (NAD) (ICDHx), EC 1.1.1.286, 1.1.1.41
   Isocitrate + NAD+ <-> 2-Oxoglutarate + CO2 + NADH  (cytosol)
   Genes: CLJU_c06630

13. leucine transaminase (LEUTA), EC 2.6.1.42, 2.6.1.6, 2.6.1.67
   2-Oxoglutarate + L-Leucine <-> 4-Methyl-2-oxopentanoate + L-Glutamate  (cytosol)
   Genes: CLJU_c08740 or CLJU_c09370

14. alcohol dehydrogenase (butanol) (ALCD4), EC 1.1.1, 1.1.1.-
   butanol + NAD+ -> Butanal + H+ + NADH  (cytosol)
   Genes: CLJU_c16520 or CLJU_c16510 Closed in the default model.

15. alcohol dehydrogenase (butanol) NADP depnedent (ALCD4y), EC 1.1.1, 1.1.1.-, 1.1.1.1
   butanol + NADP+ -> Butanal + H+ + NADPH  (cytosol)
   Genes: CLJU_c24880 or CLJU_c39950

16. D-Alanine transport via proton symport (DALAt2)
   D-Alanine [extracellular space] + H+ [extracellular space] -> D-Alanine [cytosol] + H+ [cytosol]
   Genes: CLJU_c08330 or CLJU_c17900

17. 2-dehydro-3-deoxy-phosphogluconate aldolase (DDPGA), EC 4.1.3.16, 4.1.3.42
   4-Hydroxy-2-oxoglutarate [cytosol] <-> Glyoxylate [cytosol] + Pyruvate [[]
   Genes: CLJU_c11630 or CLJU_c13610

18. pyruvate carboxylase (PC), EC 6.4.1.1
   ATP [cytosol] + Bicarbonate [cytosol] + Pyruvate [[] -> ADP [cytosol] + H+ [cytosol] + Oxaloacetate [cytosol] + Phosphate [cytosol]
   Genes: CLJU_c37390

19. Pyruvate,phosphate dikinase. (PPDK), EC 2.7.9.1
   ATP [cytosol] + Phosphate [cytosol] + Pyruvate [[] -> AMP [cytosol] + H+ [cytosol] + Phosphoenolpyruvate [cytosol] + Diphosphate [cytosol]
   Genes: CLJU_c08140

20. D-fructose transport via PEP:Pyr PTS (FRUpts)
   D-Fructose [extracellular space] + Phosphoenolpyruvate [cytosol] -> D-Fructose 1-phosphate [cytosol] + Pyruvate [[]
   Genes: CLJU_c20590 or (CLJU_c26050 and CLJU_c26060)

21. dihydroxyacetone kinase (DHAK), EC 2.7.1.29
   ATP + Dihydroxyacetone -> ADP + Dihydroxyacetone phosphate + H+  (cytosol)
   Genes: CLJU_c24220

22. D-serine transport via proton symport (DSERt2)
   H+ [extracellular space] + D-Serine [extracellular space] -> H+ [cytosol] + D-Serine [cytosol]
   Genes: CLJU_c08330 or CLJU_c17900

23. formate transport in via proton symport (FORt2)
   Formate [[] + H+ [extracellular space] -> Formate [[] + H+ [cytosol]
   Genes: CLJU_c37490

24. UTP-glucose-1-phosphate uridylyltransferase (GALU)
   D-Glucose 1-phosphate + H+ + UTP <-> Diphosphate + UDPglucose  (cytosol)
   Genes: CLJU_c34190 or CLJU_c04510

25. D-gluconate transport via proton symport, reversible (GLCNt2r)
   D-Gluconate [extracellular space] + H+ [extracellular space] <-> D-Gluconate [cytosol] + H+ [cytosol]
   Genes: CLJU_c11600 or CLJU_c28160 or CLJU_c00620

26. glycerol transport via channel (GLYCt)
   Glycerol [cytosol] <-> Glycerol [extracellular space]
   Genes: CLJU_c15570 or CLJU_c11890

27. glycine transport in via proton symport (GLYt2)
   Glycine [extracellular space] + H+ [extracellular space] -> Glycine [cytosol] + H+ [cytosol]
   Genes: CLJU_c08330 or CLJU_c17900

28. purine-nucleoside phosphorylase (PNP), EC 2.4.2, 2.4.2.1
   Phosphate + N-Ribosylnicotinamide <-> H+ + Nicotinamide + alpha-D-Ribose 1-phosphate  (cytosol)
   Genes: CLJU_c20750

29. pyrimidine-nucleoside phosphorylase (cytosine) (PYNP1), EC 2.4.2.2
   Cytosine + alpha-D-Ribose 1-phosphate -> Cytidine + Phosphate  (cytosol)
   Genes: CLJU_c18160

30. D-ribose transport via ABC system (RIBabc), EC 3.6.3.17
   ATP [cytosol] + H2O [cytosol] + D-Ribose [extracellular space] -> ADP [cytosol] + H+ [cytosol] + Phosphate [cytosol] + D-Ribose [cytosol]
   Genes: CLJU_c01270 and CLJU_c01260 and CLJU_c01280

31. L-rhamnose transport via proton symport (RMNt)
   H+ [extracellular space] + L-Rhamnose [extracellular space] -> H+ [cytosol] + L-Rhamnose [cytosol]
   Genes: CLJU_c42580

32. L-serine reversible transport via proton symport (SERt2r)
   H+ [extracellular space] + L-Serine [extracellular space] <-> H+ [cytosol] + L-Serine [cytosol]
   Genes: CLJU_c17900 or CLJU_c08330

33. D-xylose transport in via proton symport (XYLt2)
   H+ [extracellular space] + D-Xylose [extracellular space] -> H+ [cytosol] + D-Xylose [cytosol]
   Genes: CLJU_c18280

Genes: CLJU_c01240, CLJU_c08380, CLJU_c39420, CLJU_c39400, CLJU_c39410, CLJU_c06620, CLJU_c30460, CLJU_c16520, CLJU_c16510, CLJU_c24880, CLJU_c39950, CLJU_c17820, CLJU_c01980, CLJU_c01250, CLJU_c08330, CLJU_c17900, CLJU_c11630, CLJU_c13610, CLJU_c24220, CLJU_c37490, CLJU_c20590, CLJU_c26050, CLJU_c26060, CLJU_c34190, CLJU_c04510, CLJU_c11600, CLJU_c28160, CLJU_c00620, CLJU_c15570, CLJU_c11890, CLJU_c04980, CLJU_c06630, CLJU_c08740, CLJU_c09370, CLJU_c37610, CLJU_c37620, CLJU_c37390, CLJU_c20750, CLJU_c09340, CLJU_c29340, CLJU_c08140, CLJU_c18160, CLJU_c01270, CLJU_c01260, CLJU_c01280, CLJU_c42580, CLJU_c18280